# Cardiolipin Biosynthesis CL(i-14:0/18:0/i-18:0/22:0) (SMP0240286, PW242036)

Organism: Homo sapiens
Category: Metabolite Pathway / Metabolic

## Description
Cardiolipin (CL) is an important component of the inner mitochondrial membrane where it constitutes about 20% of the total lipid composition. It is essential for the optimal function of numerous enzymes that are involved in mitochondrial energy metabolism (Wikipedia). Cardiolipin biosynthesis occurs mainly in the mitochondria, but there also exists an alternative synthesis route for CDP-diacylglycerol that takes place in the endoplasmic reticulum. This second route may supplement this pathway. All membrane-localized enzymes are coloured dark green in the image. First, dihydroxyacetone phosphate (or glycerone phosphate) from glycolysis is used by the cytosolic enzyme glycerol-3-phosphate dehydrogenase [NAD(+)] to synthesize sn-glycerol 3-phosphate. Second, the mitochondrial outer membrane enzyme glycerol-3-phosphate acyltransferase esterifies an acyl-group to the sn-1 position of sn-glycerol 3-phosphate to form 1-acyl-sn-glycerol 3-phosphate (lysophosphatidic acid or LPA). Third, the enzyme 1-acyl-sn-glycerol-3-phosphate acyltransferase converts LPA into phosphatidic acid (PA or 1,2-diacyl-sn-glycerol 3-phosphate) by esterifying an acyl-group to the sn-2 position of the glycerol backbone. PA is then transferred to the inner mitochondrial membrane to continue cardiolipin synthesis. Fourth, magnesium-dependent phosphatidate cytidylyltransferase catalyzes the conversion of PA into CDP-diacylglycerol. Fifth, CDP-diacylglycerol--glycerol-3-phosphate 3-phosphatidyltransferase synthesizes phosphatidylglycerophosphate (PGP). Sixth, phosphatidylglycerophosphatase and protein-tyrosine phosphatase dephosphorylates PGP to form phosphatidylglycerol (PG). Last, cardiolipin synthase catalyzes the synthesis of cardiolipin by transferring a phosphatidyl group from a second CDP-diacylglycerol to PG. It requires a divalent metal cation cofactor.

## Proteins
Glycerol-3-phosphate dehydrogenase [NAD(+)], cytoplasmic (GPD1, P21695); 1-Acyl-sn-glycerol-3-phosphate acyltransferase epsilon (AGPAT5, Q9NUQ2); Phosphatidate cytidylyltransferase 2 (CDS2, O95674); CDP-diacylglycerol--glycerol-3-phosphate 3-phosphatidyltransferase, mitochondrial (PGS1, Q32NB8); Phosphatidylglycerophosphatase and protein-tyrosine phosphatase 1 (PTPMT1, Q8WUK0); Cardiolipin synthase (CRLS1, Q9UJA2); Glycerol-3-phosphate acyltransferase

## Genes in the diagram
GPAM

## Metabolites
Coenzyme A; Cytidine monophosphate; Cytidine triphosphate; Dihydroxyacetone phosphate; Glycerol 3-phosphate; Hydrogen Ion; Isotetradecanoyl-CoA; LysoPA(i-14:0/0:0); NAD; NADH; PG(16:0/16:0); Phosphate; Pyrophosphate; Stearoyl-CoA; Water

## Reactions among these elements
1. Dihydroxyacetone phosphate + NADH => Glycerol 3-phosphate + NAD; catalyst: Glycerol-3-phosphate dehydrogenase [NAD(+)], cytoplasmic (GPD1)
2. Isotetradecanoyl-CoA + Glycerol 3-phosphate => Coenzyme A + LysoPA(i-14:0/0:0); catalyst: Glycerol-3-phosphate acyltransferase (GPAM)

## References
PMID 16678169, PMID 21173190, PMID 22409430, PMID 18238778, PMID 24549054, PMID 7772607, PMID 14702039, PMID 17974005